Pathway: Peptidoglycan biosynthesis - Klebsiella sp. MPUS7
KEGG pathway klp00550
Organism: Klebsiella sp. MPUS7 (Prokaryotes > Bacteria > Enterobacteria > Klebsiella)
Genes are placed on KEGG's reference pathway by orthology. The organism may not use every step.
Only part of this genome's gene assignments is listed here.
Class: Metabolism > Glycan biosynthesis and metabolism

[Reactions]
- UDP-N-acetyl-alpha-D-glucosamine => UDP-N-acetyl-3-(1-carboxyvinyl)-D-glucosamine. Phosphoenolpyruvate + UDP-N-acetyl-alpha-D-glucosamine <=> UDP-N-acetyl-3-(1-carboxyvinyl)-D-glucosamine + Orthophosphate (R00660, EC 2.5.1.7). Catalysed by UDP-N-acetylglucosamine 1-carboxyvinyltransferase: murA (GUC22_02700).
- UDP-N-acetyl-3-(1-carboxyvinyl)-D-glucosamine => UDP-N-acetylmuramate. UDP-N-acetylmuramate + NAD+ <=> UDP-N-acetyl-3-(1-carboxyvinyl)-D-glucosamine + NADH + H+ (R03191, EC 1.3.1.98). Catalysed by UDP-N-acetylmuramate dehydrogenase: murB (GUC22_25800).
- UDP-N-acetylmuramate => UDP-N-acetylmuramoyl-L-alanine. ATP + UDP-N-acetylmuramate + L-Alanine <=> ADP + Orthophosphate + UDP-N-acetylmuramoyl-L-alanine (R03193, EC 6.3.2.8). Catalysed by UDP-N-acetylmuramate--alanine ligase: murC (GUC22_22545).
- UDP-N-acetylmuramoyl-L-alanine => UDP-N-acetylmuramoyl-L-alanyl-D-glutamate. ATP + UDP-N-acetylmuramoyl-L-alanine + D-Glutamate <=> ADP + Orthophosphate + UDP-N-acetylmuramoyl-L-alanyl-D-glutamate (R02783, EC 6.3.2.9). Catalysed by UDP-N-acetylmuramoylalanine--D-glutamate ligase: murD (GUC22_22560).
- UDP-N-acetylmuramoyl-L-alanyl-gamma-D-glutamyl-L-lysine + D-Alanyl-D-alanine => UDPMurNAc(oyl-L-Ala-D-gamma-Glu-L-Lys-D-Ala-D-Ala). ATP + UDP-N-acetylmuramoyl-L-alanyl-gamma-D-glutamyl-L-lysine + D-Alanyl-D-alanine <=> ADP + Orthophosphate + UDPMurNAc(oyl-L-Ala-D-gamma-Glu-L-Lys-D-Ala-D-Ala) (R04573, EC 6.3.2.10). Catalysed by UDP-N-acetylmuramoyl-tripeptide--D-alanyl-D-alanine ligase: murF (GUC22_22570).
- UDPMurNAc(oyl-L-Ala-D-gamma-Glu-L-Lys-D-Ala-D-Ala) + di-trans,poly-cis-Undecaprenyl phosphate => MurAc(oyl-L-Ala-D-gamma-Glu-L-Lys-D-Ala-D-Ala)-diphospho-undecaprenol. UDPMurNAc(oyl-L-Ala-D-gamma-Glu-L-Lys-D-Ala-D-Ala) + di-trans,poly-cis-Undecaprenyl phosphate <=> UMP + MurAc(oyl-L-Ala-D-gamma-Glu-L-Lys-D-Ala-D-Ala)-diphospho-undecaprenol (R05629, EC 2.7.8.13). Catalysed by phospho-N-acetylmuramoyl-pentapeptide-transferase: mraY (GUC22_22565).
- MurAc(oyl-L-Ala-D-gamma-Glu-L-Lys-D-Ala-D-Ala)-diphospho-undecaprenol => Undecaprenyl-diphospho-N-acetylmuramoyl-(N-acetylglucosamine)-L-alanyl-gamma-D-glutamyl-L-lysyl-D-alanyl-D-alanine. MurAc(oyl-L-Ala-D-gamma-Glu-L-Lys-D-Ala-D-Ala)-diphospho-undecaprenol + UDP-N-acetyl-alpha-D-glucosamine <=> Undecaprenyl-diphospho-N-acetylmuramoyl-(N-acetylglucosamine)-L-alanyl-gamma-D-glutamyl-L-lysyl-D-alanyl-D-alanine + UDP (R05662, EC 2.4.1.227). Catalysed by UDP-N-acetylglucosamine--N-acetylmuramyl-(pentapeptide) pyrophosphoryl-undecaprenol N-acetylglucosamine transferase: murG (GUC22_22550).
- UDP-N-acetylmuramoyl-L-alanyl-D-glutamate => UDP-N-acetylmuramoyl-L-alanyl-gamma-D-glutamyl-meso-2,6-diaminopimelate. ATP + UDP-N-acetylmuramoyl-L-alanyl-D-glutamate + meso-2,6-Diaminoheptanedioate <=> ADP + Orthophosphate + UDP-N-acetylmuramoyl-L-alanyl-gamma-D-glutamyl-meso-2,6-diaminopimelate (R02788, EC 6.3.2.13). Catalysed by UDP-N-acetylmuramoyl-L-alanyl-D-glutamate--2,6-diaminopimelate ligase: murE (GUC22_22575).
- UDP-N-acetylmuramoyl-L-alanyl-gamma-D-glutamyl-meso-2,6-diaminopimelate + D-Alanyl-D-alanine => UDP-N-acetylmuramoyl-L-alanyl-D-glutamyl-6-carboxy-L-lysyl-D-alanyl-D-alanine. ATP + UDP-N-acetylmuramoyl-L-alanyl-gamma-D-glutamyl-meso-2,6-diaminopimelate + D-Alanyl-D-alanine <=> ADP + Orthophosphate + UDP-N-acetylmuramoyl-L-alanyl-D-glutamyl-6-carboxy-L-lysyl-D-alanyl-D-alanine (R04617, EC 6.3.2.10). Catalysed by UDP-N-acetylmuramoyl-tripeptide--D-alanyl-D-alanine ligase: murF.
- UDP-N-acetylmuramoyl-L-alanyl-D-glutamyl-6-carboxy-L-lysyl-D-alanyl-D-alanine + di-trans,poly-cis-Undecaprenyl phosphate => Undecaprenyl-diphospho-N-acetylmuramoyl-L-alanyl-D-glutamyl-meso-2,6-diaminopimeloyl-D-alanyl-D-alanine. UDP-N-acetylmuramoyl-L-alanyl-D-glutamyl-6-carboxy-L-lysyl-D-alanyl-D-alanine + di-trans,poly-cis-Undecaprenyl phosphate <=> UMP + Undecaprenyl-diphospho-N-acetylmuramoyl-L-alanyl-D-glutamyl-meso-2,6-diaminopimeloyl-D-alanyl-D-alanine (R05630, EC 2.7.8.13). Catalysed by phospho-N-acetylmuramoyl-pentapeptide-transferase: mraY.
- Undecaprenyl-diphospho-N-acetylmuramoyl-L-alanyl-D-glutamyl-meso-2,6-diaminopimeloyl-D-alanyl-D-alanine => Undecaprenyl-diphospho-N-acetylmuramoyl-(N-acetylglucosamine)-L-alanyl-D-glutamyl-meso-2,6-diaminopimeloyl-D-alanyl-D-alanine. Undecaprenyl-diphospho-N-acetylmuramoyl-L-alanyl-D-glutamyl-meso-2,6-diaminopimeloyl-D-alanyl-D-alanine + UDP-N-acetyl-alpha-D-glucosamine <=> Undecaprenyl-diphospho-N-acetylmuramoyl-(N-acetylglucosamine)-L-alanyl-D-glutamyl-meso-2,6-diaminopimeloyl-D-alanyl-D-alanine + UDP (R05032, EC 2.4.1.227). Catalysed by UDP-N-acetylglucosamine--N-acetylmuramyl-(pentapeptide) pyrophosphoryl-undecaprenol N-acetylglucosamine transferase: murG.
- UDP-N-acetyl-3-(1-carboxyvinyl)-D-glucosamine => UDP-N-acetylmuramate. UDP-N-acetylmuramate + NADP+ <=> UDP-N-acetyl-3-(1-carboxyvinyl)-D-glucosamine + NADPH + H+ (R03192, EC 1.3.1.98). Catalysed by UDP-N-acetylmuramate dehydrogenase: murB.
- D-Alanine <=> D-Alanyl-D-alanine. ATP + 2 D-Alanine <=> ADP + Orthophosphate + D-Alanyl-D-alanine (R01150, EC 6.3.2.4). Catalysed by D-alanine-D-alanine ligase: GUC22_22540.
- trans,trans-Farnesyl diphosphate => di-trans,poly-cis-Undecaprenyl diphosphate. trans,trans-Farnesyl diphosphate + 8 Isopentenyl diphosphate <=> di-trans,poly-cis-Undecaprenyl diphosphate + 8 Diphosphate (R06447, EC 2.5.1.31). Catalysed by undecaprenyl diphosphate synthase: ispU (GUC22_22005).
- di-trans,poly-cis-Undecaprenyl diphosphate => di-trans,poly-cis-Undecaprenyl phosphate. di-trans,poly-cis-Undecaprenyl diphosphate + H2O <=> di-trans,poly-cis-Undecaprenyl phosphate + Orthophosphate (R05627, EC 3.6.1.27). Catalysed by undecaprenyl-diphosphatase: ybjG (GUC22_17845).

[Other genes on the map]
- ftsI (GUC22_09975): cell division protein FtsI (penicillin-binding protein 3) [K03587; EC 3.4.16.4]
- ftsI (GUC22_22580): cell division protein FtsI (penicillin-binding protein 3) [K03587; EC 3.4.16.4]
- ftsW (GUC22_22555): peptidoglycan glycosyltransferase [K03588; EC 2.4.99.28]
- mtgA (GUC22_02610): peptidoglycan glycosyltransferase [K03814; EC 2.4.99.28]
- mrcB (GUC22_22120): penicillin-binding protein 1B [K05365; EC 2.4.99.28, 3.4.16.4]
- mrcA (GUC22_01830): penicillin-binding protein 1A [K05366; EC 2.4.99.28, 3.4.16.4]
- pbpC (GUC22_06520): penicillin-binding protein 1C [K05367; EC 2.4.99.28]
- mrdB (GUC22_19260): peptidoglycan glycosyltransferase [K05837; EC 2.4.99.28]
- dacD (GUC22_08835): serine-type D-Ala-D-Ala carboxypeptidase (penicillin-binding protein 5/6) [K07258; EC 3.4.16.4]
- dacC (GUC22_17855): serine-type D-Ala-D-Ala carboxypeptidase (penicillin-binding protein 5/6) [K07258; EC 3.4.16.4]
- dacA (GUC22_19270): serine-type D-Ala-D-Ala carboxypeptidase (penicillin-binding protein 5/6) [K07258; EC 3.4.16.4]
